# Cardiolipin Biosynthesis CL(10:0/i-17:0/21:0/i-21:0) (SMP0181956, PW183648)

Organism: Homo sapiens
Category: Metabolite Pathway / Metabolic

## Description
Cardiolipin (CL) is an important component of the inner mitochondrial membrane where it constitutes about 20% of the total lipid composition. It is essential for the optimal function of numerous enzymes that are involved in mitochondrial energy metabolism (Wikipedia). Cardiolipin biosynthesis occurs mainly in the mitochondria, but there also exists an alternative synthesis route for CDP-diacylglycerol that takes place in the endoplasmic reticulum. This second route may supplement this pathway. All membrane-localized enzymes are coloured dark green in the image. First, dihydroxyacetone phosphate (or glycerone phosphate) from glycolysis is used by the cytosolic enzyme glycerol-3-phosphate dehydrogenase [NAD(+)] to synthesize sn-glycerol 3-phosphate. Second, the mitochondrial outer membrane enzyme glycerol-3-phosphate acyltransferase esterifies an acyl-group to the sn-1 position of sn-glycerol 3-phosphate to form 1-acyl-sn-glycerol 3-phosphate (lysophosphatidic acid or LPA). Third, the enzyme 1-acyl-sn-glycerol-3-phosphate acyltransferase converts LPA into phosphatidic acid (PA or 1,2-diacyl-sn-glycerol 3-phosphate) by esterifying an acyl-group to the sn-2 position of the glycerol backbone. PA is then transferred to the inner mitochondrial membrane to continue cardiolipin synthesis. Fourth, magnesium-dependent phosphatidate cytidylyltransferase catalyzes the conversion of PA into CDP-diacylglycerol. Fifth, CDP-diacylglycerol--glycerol-3-phosphate 3-phosphatidyltransferase synthesizes phosphatidylglycerophosphate (PGP). Sixth, phosphatidylglycerophosphatase and protein-tyrosine phosphatase dephosphorylates PGP to form phosphatidylglycerol (PG). Last, cardiolipin synthase catalyzes the synthesis of cardiolipin by transferring a phosphatidyl group from a second CDP-diacylglycerol to PG. It requires a divalent metal cation cofactor.

## References
PMID 16678169, PMID 21173190, PMID 22409430, PMID 18238778, PMID 16460752, PMID 24549054, PMID 7772607, PMID 14702039, PMID 17974005